Gut microbiome atlas model msp_1244: Glyoxylate and dicarboxylate metabolism
Organism: Collinsella aerofaciens (metagenomic species pangenome msp_1244)
11 reactions.
The model file names no subsystems; reactions are grouped by the subsystem or pathway that their identifiers have in BiGG, VMH, KEGG or MetaCyc, so a group may be only a fragment of its pathway.

1. hydrogen-peroxide:hydrogen-peroxide oxidoreductase, EC 1.11.1.6
   2 H2O2 → 2 H2O + O2  (cytosol)

2. 4-Hydroxy-2-oxoglutarate glyoxylate-lyase, EC 4.1.3.16, 4.1.1.3, 4.1.2.14
   4-Hydroxy-2-oxoglutarate → Pyruvate + Glyoxalate  (cytosol)

3. Glycolate:NADP+ oxidoreductase, EC 1.1.1.79, 1.1.1.26
   NADPH + Glyoxalate + H+ → NADP + Glycolate  (cytosol)

4. (S)-2-Hydroxy-acid:oxygen 2-oxidoreductase, EC 1.1.3.15
   O2 + Glycolate → H2O2 + Glyoxalate  (cytosol)

5. Glycolate:NAD+ oxidoreductase, EC 1.1.1.26, 1.1.1.29
   NADH + Glyoxalate + H+ → NAD + Glycolate  (cytosol)

6. Formate:NAD+ oxidoreductase, EC 1.2.1.2
   NAD + Formate → NADH + CO2  (cytosol)

7. 2-Phosphoglycolate phosphohydrolase, EC 3.1.3.18
   H2O + 2-Phosphoglycolate → Phosphate + H+ + Glycolate  (cytosol)

8. (R)-Glycerate:NAD+ oxidoreductase, EC 1.1.1.60
   NADH + H+ + Tartronate semialdehyde → NAD + Glycerate  (cytosol)

9. (R)-Glycerate:NADP+ oxidoreductase, EC 1.1.1.60
   NADPH + H+ + Tartronate semialdehyde → NADP + Glycerate  (cytosol)

10. Glycol:NAD+ oxidoreductase, EC 1.1.1.77
   NAD + 1,2-Ethanediol ⇌ NADH + H+ + Glycolaldehyde  (cytosol)

11. L-Glutamate:ferredoxin oxidoreductase (transaminating), EC 1.4.7.1
   2-Oxoglutarate + L-Glutamine + 2 H+ + 2 Reducedferredoxin → 2 L-Glutamate + 2 Oxidizedferredoxin  (cytosol)